Fatty acid synthesis in Helicobacter pylori 26695
Subsystem of Helicobacter pylori 26695 (Tharos-ux/miscoto_tp), a genome-scale metabolic model of Helicobacter pylori 26695. It holds 106 reactions and 6 genes.

- H+ + Malonyl-[acyl-carrier protein] + 2-methylpropionyl-ACP,isobutyryl-ACP -> acyl carrier protein + 4-methyl-3-oxo-pentanoyl-ACP + CO2 in the cytosol. 2-methylpropionyl-ACPmalonyl-[acyl-carrier-protein] C-acyltransferase (decarboxylating) (EC 2.3.1.41), encoded by 0000000.0.peg.212 and 0000000.0.peg.584.
- H+ + NADPH + 4-methyl-3-oxo-pentanoyl-ACP <-> NADP+ + 4-methyl-3-hydroxy-pentanoyl-ACP in the cytosol. 4-methyl-3-oxo-pentanoyl-ACPNADP+ oxidoreductase (EC 1.1.1.100), encoded by 0000000.0.peg.1062 or 0000000.0.peg.586.
- 4-methyl-3-hydroxy-pentanoyl-ACP -> H2O + 4-methyl-trans-pent-2-enoyl-ACP in the cytosol. 4-methyl-3-hydroxy-pentanoyl-ACP hydro-lyase (EC 4.2.1.59), encoded by 0000000.0.peg.1441.
- H+ + 4-methyl-trans-pent-2-enoyl-ACP + NADH -> 4-methyl-pentanoyl-ACP + NAD+ in the cytosol. 4-methyl-trans-pent-2-enoyl-ACPNAD+ oxidoreductase (A-specific) (EC 1.3.1.9), encoded by 0000000.0.peg.205.
- H+ + Malonyl-[acyl-carrier protein] + 4-methyl-pentanoyl-ACP -> acyl carrier protein + 6-methyl-3-oxo-heptanoyl-ACP + CO2 in the cytosol. 4-methyl-pentanoyl-ACPmalonyl-[acyl-carrier-protein] C-acyltransferase (decarboxylating) (EC 2.3.1.41), encoded by 0000000.0.peg.212 and 0000000.0.peg.584.
- H+ + NADPH + 6-methyl-3-oxo-heptanoyl-ACP <-> NADP+ + 6-methyl-3-hydroxy-heptanoyl-ACP in the cytosol. 6-methyl-3-oxo-heptanoyl-ACPNADP+ oxidoreductase (EC 1.1.1.100), encoded by 0000000.0.peg.1062 or 0000000.0.peg.586.
- 6-methyl-3-hydroxy-heptanoyl-ACP -> H2O + 6-methyl-trans-hept-2-enoyl-ACP in the cytosol. 6-methyl-3-hydroxy-heptanoyl-ACP hydro-lyase (EC 4.2.1.59), encoded by 0000000.0.peg.1441.
- H+ + 6-methyl-trans-hept-2-enoyl-ACP + NADH -> 6-methyl-heptanoyl-ACP + NAD+ in the cytosol. 6-methyl-trans-hept-2-enoyl-ACPNAD+ oxidoreductase (A-specific) (EC 1.3.1.9), encoded by 0000000.0.peg.205.
- H+ + Malonyl-[acyl-carrier protein] + 6-methyl-heptanoyl-ACP -> acyl carrier protein + 8-methyl-3-oxo-nonanoyl-ACP + CO2 in the cytosol. 6-methyl-heptanoyl-ACPmalonyl-[acyl-carrier-protein] C-acyltransferase (decarboxylating) (EC 2.3.1.41), encoded by 0000000.0.peg.212 and 0000000.0.peg.584.
- H+ + NADPH + 8-methyl-3-oxo-nonanoyl-ACP <-> NADP+ + 8-methyl-3-hydroxy-nonanoyl-ACP in the cytosol. 8-methyl-3-oxo-nonanoyl-ACPNADP+ oxidoreductase (EC 1.1.1.100), encoded by 0000000.0.peg.1062 or 0000000.0.peg.586.
- 8-methyl-3-hydroxy-nonanoyl-ACP -> H2O + 8-methyl-trans-non-2-enoyl-ACP in the cytosol. 8-methyl-3-hydroxy-nonanoyl-ACP hydro-lyase (EC 4.2.1.59), encoded by 0000000.0.peg.1441.
- H+ + 8-methyl-trans-non-2-enoyl-ACP + NADH -> 8-methyl-nonanoyl-ACP + NAD+ in the cytosol. 8-methyl-trans-non-2-enoyl-ACPNAD+ oxidoreductase (A-specific) (EC 1.3.1.9), encoded by 0000000.0.peg.205.
- H+ + Malonyl-[acyl-carrier protein] + 8-methyl-nonanoyl-ACP -> acyl carrier protein + 10-methyl-3-oxo-undecanoyl-ACP + CO2 in the cytosol. 8-methyl-nonanoyl-ACPmalonyl-[acyl-carrier-protein] C-acyltransferase (decarboxylating) (EC 2.3.1.41), encoded by 0000000.0.peg.212 and 0000000.0.peg.584.
- H+ + NADPH + 10-methyl-3-oxo-undecanoyl-ACP <-> NADP+ + 10-methyl-3-hydroxy-undecanoyl-ACP in the cytosol. 10-methyl-3-oxo-undecanoyl-ACPNADP+ oxidoreductase (EC 1.1.1.100), encoded by 0000000.0.peg.1062 or 0000000.0.peg.586.
- 10-methyl-3-hydroxy-undecanoyl-ACP -> H2O + 10-methyl-trans-undec-2-enoyl-ACP in the cytosol. 10-methyl-3-hydroxy-undecanoyl-ACP hydro-lyase (EC 4.2.1.59), encoded by 0000000.0.peg.1441.
- H+ + 10-methyl-trans-undec-2-enoyl-ACP + NADH -> 10-methyl-undecanoyl-ACP + NAD+ in the cytosol. 10-methyl-trans-undec-2-enoyl-ACPNAD+ oxidoreductase (A-specific) (EC 1.3.1.9), encoded by 0000000.0.peg.205.
- H+ + Malonyl-[acyl-carrier protein] + 10-methyl-undecanoyl-ACP -> acyl carrier protein + 12-methyl-3-oxo-tridecanoyl-ACP + CO2 in the cytosol. 10-methyl-undecanoyl-ACPmalonyl-[acyl-carrier-protein] C-acyltransferase (decarboxylating) (EC 2.3.1.41), encoded by 0000000.0.peg.212 and 0000000.0.peg.584.
- H+ + NADPH + 12-methyl-3-oxo-tridecanoyl-ACP <-> NADP+ + 12-methyl-3-hydroxy-tridecanoyl-ACP in the cytosol. 12-methyl-3-oxo-tridecanoyl-ACPNADP+ oxidoreductase (EC 1.1.1.100), encoded by 0000000.0.peg.1062 or 0000000.0.peg.586.
- 12-methyl-3-hydroxy-tridecanoyl-ACP -> H2O + 12-methyl-trans-tridec-2-enoyl-ACP in the cytosol. 12-methyl-3-hydroxy-tridecanoyl-ACP hydro-lyase (EC 4.2.1.59), encoded by 0000000.0.peg.1441.
- H+ + 12-methyl-trans-tridec-2-enoyl-ACP + NADH -> 12-methyl-tridecanoyl-ACP + NAD+ in the cytosol. 12-methyl-trans-tridec-2-enoyl-ACPNAD+ oxidoreductase (A-specific) (EC 1.3.1.9), encoded by 0000000.0.peg.205.
- H+ + Malonyl-[acyl-carrier protein] + 12-methyl-tridecanoyl-ACP -> acyl carrier protein + 14-methyl-3-oxo-pentadecanoyl-ACP + CO2 in the cytosol. 12-methyl-tridecanoyl-ACPmalonyl-[acyl-carrier-protein] C-acyltransferase (decarboxylating) (EC 2.3.1.41), encoded by 0000000.0.peg.212 and 0000000.0.peg.584.
- H+ + NADPH + 14-methyl-3-oxo-pentadecanoyl-ACP <-> NADP+ + 14-methyl-3-hydroxy-pentadecanoyl-ACP in the cytosol. 14-methyl-3-oxo-pentadecanoyl-ACPNADP+ oxidoreductase (EC 1.1.1.100), encoded by 0000000.0.peg.1062 or 0000000.0.peg.586.
- 14-methyl-3-hydroxy-pentadecanoyl-ACP -> H2O + 14-methyl-trans-pentadec-2-enoyl-ACP in the cytosol. 14-methyl-3-hydroxy-pentadecanoyl-ACP hydro-lyase (EC 4.2.1.59), encoded by 0000000.0.peg.1441.
- H+ + 14-methyl-trans-pentadec-2-enoyl-ACP + NADH -> NAD+ + 14-methyl-pentadecanoyl-ACP in the cytosol. 14-methyl-trans-pentadec-2-enoyl-ACPNAD+ oxidoreductase (A-specific) (EC 1.3.1.9), encoded by 0000000.0.peg.205.
- acyl carrier protein + ATP + laurate -> Dodecanoyl-ACP (n-C12:0ACP) + AMP + Diphosphate in the cytosol. acyl-[acyl-carrier-protein] synthetase  (n-C12:0) (EC 6.2.1.20), no gene assigned.
- H+ + Malonyl-[acyl-carrier protein] + Dodecanoyl-ACP (n-C12:0ACP) -> acyl carrier protein + 3-Oxotetradecanoyl-[acyl-carrier protein] + CO2 in the cytosol. 3-oxoacyl-[acyl-carrier-protein] synthase (n-C14:0) (EC 2.3.1.41), encoded by 0000000.0.peg.212 and 0000000.0.peg.584.
- H+ + NADPH + 3-Oxotetradecanoyl-[acyl-carrier protein] <-> NADP+ + (R)-3-Hydroxytetradecanoyl-[acyl-carrier protein] in the cytosol. 3-oxoacyl-[acyl-carrier-protein] reductase (n-C14:0) (EC 1.1.1.100), encoded by 0000000.0.peg.1062 or 0000000.0.peg.586.
- (R)-3-Hydroxytetradecanoyl-[acyl-carrier protein] -> H2O + trans-Tetradec-2-enoyl-[acyl-carrier protein] in the cytosol. 3-hydroxyacyl-[acyl-carrier-protein] dehydratase (n-C14:0) (EC 4.2.1.59), encoded by 0000000.0.peg.1441.
- H+ + trans-Tetradec-2-enoyl-[acyl-carrier protein] + NADH -> Myristoyl-ACP (n-C14:0ACP) + NAD+ in the cytosol. enoyl-[acyl-carrier-protein] reductase (NADH) (n-C14:0) (EC 1.3.1.9), encoded by 0000000.0.peg.205.
- H+ + Malonyl-[acyl-carrier protein] + Myristoyl-ACP (n-C14:0ACP) -> acyl carrier protein + 3-Oxohexadecanoyl-[acyl-carrier protein] + CO2 in the cytosol. 3-oxoacyl-[acyl-carrier-protein] synthase (n-C16:0) (EC 2.3.1.41), encoded by 0000000.0.peg.212 and 0000000.0.peg.584.
- H+ + NADPH + 3-Oxohexadecanoyl-[acyl-carrier protein] <-> NADP+ + R-3-hydroxypalmitoyl-[acyl-carrier protein] in the cytosol. 3-oxoacyl-[acyl-carrier-protein] reductase (n-C16:0) (EC 1.1.1.100), encoded by 0000000.0.peg.1062 or 0000000.0.peg.586.
- R-3-hydroxypalmitoyl-[acyl-carrier protein] -> H2O + trans-Hexadec-2-enoyl-[acyl-carrier protein] in the cytosol. 3-hydroxyacyl-[acyl-carrier-protein] dehydratase (n-C16:0) (EC 4.2.1.59), encoded by 0000000.0.peg.1441.
- H+ + trans-Hexadec-2-enoyl-[acyl-carrier protein] + NADH -> Palmitoyl-ACP (n-C16:0ACP) + NAD+ in the cytosol. enoyl-[acyl-carrier-protein] reductase (NADH) (n-C16:0) (EC 1.3.1.9), encoded by 0000000.0.peg.205.
- H+ + Malonyl-[acyl-carrier protein] + Palmitoyl-ACP (n-C16:0ACP) -> acyl carrier protein + 3-Oxooctadecanoyl-[acyl-carrier protein] + CO2 in the cytosol. 3-oxoacyl-[acyl-carrier-protein] synthase (n-C18:0) (EC 2.3.1.41), encoded by 0000000.0.peg.212 and 0000000.0.peg.584.
- H+ + NADPH + 3-Oxooctadecanoyl-[acyl-carrier protein] <-> NADP+ + (R)-3-Hydroxyoctadecanoyl-[acyl-carrier protein] in the cytosol. 3-oxoacyl-[acyl-carrier-protein] reductase (n-C18:0) (EC 1.1.1.100), encoded by 0000000.0.peg.1062 or 0000000.0.peg.586.
- (R)-3-Hydroxyoctadecanoyl-[acyl-carrier protein] -> H2O + trans-octadec-2-enoyl-[acyl-carrier protein] in the cytosol. 3-hydroxyacyl-[acyl-carrier-protein] dehydratase (n-C18:0) (EC 4.2.1.59), encoded by 0000000.0.peg.1441.
- H+ + trans-octadec-2-enoyl-[acyl-carrier protein] + NADH -> Octadecanoyl-ACP (n-C18:0ACP) + NAD+ in the cytosol. enoyl-[acyl-carrier-protein] reductase (NADH) (n-C18:0) (EC 1.3.1.9), encoded by 0000000.0.peg.205.
- 2 H+ + NADPH + Malonyl-[acyl-carrier protein] + Myristoyl-ACP (n-C14:0ACP) -> NADP+ + acyl carrier protein + R-3-hydroxypalmitoyl-[acyl-carrier protein] + CO2 in the cytosol. 3-hydroxy-palmetoyl-ACP synthesis (EC 2.3.1.41), no gene assigned.
- H+ + Malonyl-[acyl-carrier protein] + 3-methylbutanoyl-ACP,isovaleryl-ACP -> acyl carrier protein + 5-methyl-3-oxo-hexanoyl-ACP + CO2 in the cytosol. 3-methylbutanoyl-ACPmalonyl-[acyl-carrier-protein] C-acyltransferase (decarboxylating) (EC 2.3.1.41), encoded by 0000000.0.peg.212 and 0000000.0.peg.584.
- H+ + NADPH + 5-methyl-3-oxo-hexanoyl-ACP <-> NADP+ + 5-methyl-3-hydroxy-hexanoyl-ACP in the cytosol. 5-methyl-3-oxo-hexanoyl-ACPNADP+ oxidoreductase (EC 1.1.1.100), encoded by 0000000.0.peg.1062 or 0000000.0.peg.586.
- 5-methyl-3-hydroxy-hexanoyl-ACP -> H2O + 5-methyl-trans-hex-2-enoyl-ACP in the cytosol. 5-methyl-3-hydroxy-hexanoyl-ACP hydro-lyase (EC 4.2.1.59), encoded by 0000000.0.peg.1441.
- H+ + 5-methyl-trans-hex-2-enoyl-ACP + NADH -> 5-methyl-hexanoyl-ACP + NAD+ in the cytosol. 5-methyl-trans-hex-2-enoyl-ACPNAD+ oxidoreductase (A-specific) (EC 1.3.1.9), encoded by 0000000.0.peg.205.
- H+ + Malonyl-[acyl-carrier protein] + 5-methyl-hexanoyl-ACP -> acyl carrier protein + 7-methyl-3-oxo-octanoyl-ACP + CO2 in the cytosol. 5-methyl-hexanoyl-ACPmalonyl-[acyl-carrier-protein] C-acyltransferase (decarboxylating) (EC 2.3.1.41), encoded by 0000000.0.peg.212 and 0000000.0.peg.584.
- H+ + NADPH + 7-methyl-3-oxo-octanoyl-ACP <-> NADP+ + 7-methyl-3-hydroxy-octanoyl-ACP in the cytosol. 7-methyl-3-oxo-octanoyl-ACPNADP+ oxidoreductase (EC 1.1.1.100), encoded by 0000000.0.peg.1062 or 0000000.0.peg.586.
- 7-methyl-3-hydroxy-octanoyl-ACP -> H2O + 7-methyl-trans-oct-2-enoyl-ACP in the cytosol. 7-methyl-3-hydroxy-octanoyl-ACP hydro-lyase (EC 4.2.1.59), encoded by 0000000.0.peg.1441.
- H+ + 7-methyl-trans-oct-2-enoyl-ACP + NADH -> 7-methyl-octanoyl-ACP + NAD+ in the cytosol. 7-methyl-trans-oct-2-enoyl-ACPNAD+ oxidoreductase (A-specific) (EC 1.3.1.9), encoded by 0000000.0.peg.205.
- H+ + Malonyl-[acyl-carrier protein] + 7-methyl-octanoyl-ACP -> acyl carrier protein + 9-methyl-3-oxo-decanoyl-ACP + CO2 in the cytosol. 7-methyl-octanoyl-ACPmalonyl-[acyl-carrier-protein] C-acyltransferase (decarboxylating) (EC 2.3.1.41), encoded by 0000000.0.peg.212 and 0000000.0.peg.584.
- H+ + NADPH + 9-methyl-3-oxo-decanoyl-ACP <-> NADP+ + 9-methyl-3-hydroxy-decanoyl-ACP in the cytosol. 9-methyl-3-oxo-decanoyl-ACPNADP+ oxidoreductase (EC 1.1.1.100), encoded by 0000000.0.peg.1062 or 0000000.0.peg.586.
- 9-methyl-3-hydroxy-decanoyl-ACP -> H2O + 9-methyl-trans-dec-2-enoyl-ACP in the cytosol. 9-methyl-3-hydroxy-decanoyl-ACP hydro-lyase (EC 4.2.1.59), encoded by 0000000.0.peg.1441.
- H+ + 9-methyl-trans-dec-2-enoyl-ACP + NADH -> 9-methyl-decanoyl-ACP + NAD+ in the cytosol. 9-methyl-trans-dec-2-enoyl-ACPNAD+ oxidoreductase (A-specific) (EC 1.3.1.9), encoded by 0000000.0.peg.205.
- H+ + Malonyl-[acyl-carrier protein] + 9-methyl-decanoyl-ACP -> acyl carrier protein + 11-methyl-3-oxo-dodecanoyl-ACP + CO2 in the cytosol. 9-methyl-decanoyl-ACPmalonyl-[acyl-carrier-protein] C-acyltransferase (decarboxylating) (EC 2.3.1.41), encoded by 0000000.0.peg.212 and 0000000.0.peg.584.
- H+ + NADPH + 11-methyl-3-oxo-dodecanoyl-ACP <-> NADP+ + 11-methyl-3-hydroxy-dodecanoyl-ACP in the cytosol. 11-methyl-3-oxo-dodecanoyl-ACPNADP+ oxidoreductase (EC 1.1.1.100), encoded by 0000000.0.peg.1062 or 0000000.0.peg.586.
- 11-methyl-3-hydroxy-dodecanoyl-ACP -> H2O + 11-methyl-trans-dodec-2-enoyl-ACP in the cytosol. 11-methyl-3-hydroxy-dodecanoyl-ACP hydro-lyase (EC 4.2.1.59), encoded by 0000000.0.peg.1441.
- H+ + 11-methyl-trans-dodec-2-enoyl-ACP + NADH -> 11-methyl-dodecanoyl-ACP + NAD+ in the cytosol. 11-methyl-trans-dodec-2-enoyl-ACPNAD+ oxidoreductase (A-specific) (EC 1.3.1.9), encoded by 0000000.0.peg.205.
- H+ + Malonyl-[acyl-carrier protein] + 11-methyl-dodecanoyl-ACP -> acyl carrier protein + 13-methyl-3-oxo-tetra-decanoyl-ACP + CO2 in the cytosol. 11-methyl-dodecanoyl-ACPmalonyl-[acyl-carrier-protein] C-acyltransferase (decarboxylating) (EC 2.3.1.41), encoded by 0000000.0.peg.212 and 0000000.0.peg.584.
- H+ + NADPH + 13-methyl-3-oxo-tetra-decanoyl-ACP <-> NADP+ + 13-methyl-3-hydroxy-tetra-decanoyl-ACP in the cytosol. 13-methyl-3-oxo-tetra-decanoyl-ACPNADP+ oxidoreductase (EC 1.1.1.100), encoded by 0000000.0.peg.1062 or 0000000.0.peg.586.
- 13-methyl-3-hydroxy-tetra-decanoyl-ACP -> H2O + 13-methyl-trans-tetra-dec-2-enoyl-ACP in the cytosol. 13-methyl-3-hydroxy-tetra-decanoyl-ACP hydro-lyase (EC 4.2.1.59), encoded by 0000000.0.peg.1441.
- H+ + 13-methyl-trans-tetra-dec-2-enoyl-ACP + NADH -> 13-methyl-tetra-decanoyl-ACP + NAD+ in the cytosol. 13-methyl-trans-tetra-dec-2-enoyl-ACPNAD+ oxidoreductase (A-specific) (EC 1.3.1.9), encoded by 0000000.0.peg.205.
- H+ + Malonyl-[acyl-carrier protein] + 13-methyl-tetra-decanoyl-ACP -> acyl carrier protein + 15-methyl-3-oxo-hexa-decanoyl-ACP + CO2 in the cytosol. 13-methyl-tetra-decanoyl-ACPmalonyl-[acyl-carrier-protein] C-acyltransferase (decarboxylating) (EC 2.3.1.41), encoded by 0000000.0.peg.212 and 0000000.0.peg.584.
- H+ + NADPH + 15-methyl-3-oxo-hexa-decanoyl-ACP <-> NADP+ + 15-methyl-3-hydroxy-hexa-decanoyl-ACP in the cytosol. 15-methyl-3-oxo-hexa-decanoyl-ACPNADP+ oxidoreductase (EC 1.1.1.100), encoded by 0000000.0.peg.1062 or 0000000.0.peg.586.
- 15-methyl-3-hydroxy-hexa-decanoyl-ACP -> H2O + 15-methyl-trans-hexa-dec-2-enoyl-ACP in the cytosol. 15-methyl-3-hydroxy-hexa-decanoyl-ACP hydro-lyase (EC 4.2.1.59), encoded by 0000000.0.peg.1441.
- H+ + 15-methyl-trans-hexa-dec-2-enoyl-ACP + NADH -> NAD+ + 15-methyl-hexa-decanoyl-ACP in the cytosol. 15-methyl-trans-hexa-dec-2-enoyl-ACPNAD+ oxidoreductase (A-specific) (EC 1.3.1.9), encoded by 0000000.0.peg.205.
- H+ + 2-methylbutanoyl-ACP,2-methylbutyryl-ACP + Malonyl-[acyl-carrier protein] -> acyl carrier protein + 4-methyl-3-oxo-hexanoyl-ACP + CO2 in the cytosol. 4-methyl-3-oxo-hexanoyl-ACPmalonyl-[acyl-carrier-protein] C-acyltransferase (decarboxylating) (EC 2.3.1.41), encoded by 0000000.0.peg.212 and 0000000.0.peg.584.
- H+ + NADPH + 4-methyl-3-oxo-hexanoyl-ACP <-> NADP+ + 4-methyl-3-hydroxy-hexanoyl-ACP in the cytosol. 4-methyl-3-oxo-hexanoyl-ACPNADP+ oxidoreductase (EC 1.1.1.100), encoded by 0000000.0.peg.1062 or 0000000.0.peg.586.
- 4-methyl-3-hydroxy-hexanoyl-ACP -> H2O + 4-methyl-trans-hex-2-enoyl-ACP in the cytosol. 4-methyl-3-hydroxy-hexanoyl-ACP hydro-lyase (EC 4.2.1.59), encoded by 0000000.0.peg.1441.
- H+ + 4-methyl-trans-hex-2-enoyl-ACP + NADH -> 4-methyl-hexanoyl-ACP + NAD+ in the cytosol. 4-methyl-trans-hex-2-enoyl-ACPNAD+ oxidoreductase (A-specific) (EC 1.3.1.9), encoded by 0000000.0.peg.205.
- H+ + Malonyl-[acyl-carrier protein] + 4-methyl-hexanoyl-ACP -> acyl carrier protein + 6-methyl-3-oxo-octanoyl-ACP + CO2 in the cytosol. 4-methyl-hexanoyl-ACPmalonyl-[acyl-carrier-protein] C-acyltransferase (decarboxylating) (EC 2.3.1.41), encoded by 0000000.0.peg.212 and 0000000.0.peg.584.
- H+ + NADPH + 6-methyl-3-oxo-octanoyl-ACP <-> NADP+ + 6-methyl-3-hydroxy-octanoyl-ACP in the cytosol. 6-methyl-3-oxo-octanoyl-ACPNADP+ oxidoreductase (EC 1.1.1.100), encoded by 0000000.0.peg.1062 or 0000000.0.peg.586.
- 6-methyl-3-hydroxy-octanoyl-ACP -> H2O + 6-methyl-trans-oct-2-enoyl-ACP in the cytosol. 6-methyl-3-hydroxy-octanoyl-ACP hydro-lyase (EC 4.2.1.59), encoded by 0000000.0.peg.1441.
- H+ + 6-methyl-trans-oct-2-enoyl-ACP + NADH -> 6-methyl-octanoyl-ACP + NAD+ in the cytosol. 6-methyl-trans-oct-2-enoyl-ACPNAD+ oxidoreductase (A-specific) (EC 1.3.1.9), encoded by 0000000.0.peg.205.
- H+ + Malonyl-[acyl-carrier protein] + 6-methyl-octanoyl-ACP -> acyl carrier protein + 8-methyl-3-oxo-decanoyl-ACP + CO2 in the cytosol. 6-methyl-octanoyl-ACPmalonyl-[acyl-carrier-protein] C-acyltransferase (decarboxylating) (EC 2.3.1.41), encoded by 0000000.0.peg.212 and 0000000.0.peg.584.
- H+ + NADPH + 8-methyl-3-oxo-decanoyl-ACP <-> NADP+ + 8-methyl-3-hydroxy-decanoyl-ACP in the cytosol. 8-methyl-3-oxo-decanoyl-ACPNADP+ oxidoreductase (EC 1.1.1.100), encoded by 0000000.0.peg.1062 or 0000000.0.peg.586.
- 8-methyl-3-hydroxy-decanoyl-ACP -> H2O + 8-methyl-trans-dec-2-enoyl-ACP in the cytosol. 8-methyl-3-hydroxy-decanoyl-ACP hydro-lyase (EC 4.2.1.59), encoded by 0000000.0.peg.1441.
- H+ + 8-methyl-trans-dec-2-enoyl-ACP + NADH -> 8-methyl-decanoyl-ACP + NAD+ in the cytosol. 8-methyl-trans-dec-2-enoyl-ACPNAD+ oxidoreductase (A-specific) (EC 1.3.1.9), encoded by 0000000.0.peg.205.
- H+ + Malonyl-[acyl-carrier protein] + 8-methyl-decanoyl-ACP -> acyl carrier protein + 10-methyl-3-oxo-dodecanoyl-ACP + CO2 in the cytosol. 8-methyl-decanoyl-ACPmalonyl-[acyl-carrier-protein] C-acyltransferase (decarboxylating) (EC 2.3.1.41), encoded by 0000000.0.peg.212 and 0000000.0.peg.584.
- H+ + NADPH + 10-methyl-3-oxo-dodecanoyl-ACP <-> NADP+ + 10-methyl-3-hydroxy-dodecanoyl-ACP in the cytosol. 10-methyl-3-oxo-dodecanoyl-ACPNADP+ oxidoreductase (EC 1.1.1.100), encoded by 0000000.0.peg.1062 or 0000000.0.peg.586.
- 10-methyl-3-hydroxy-dodecanoyl-ACP -> H2O + 10-methyl-trans-dodec-2-enoyl-ACP in the cytosol. 10-methyl-3-hydroxy-dodecanoyl-ACP hydro-lyase (EC 4.2.1.59), encoded by 0000000.0.peg.1441.
- H+ + 10-methyl-trans-dodec-2-enoyl-ACP + NADH -> 10-methyl-dodecanoyl-ACP + NAD+ in the cytosol. 10-methyl-trans-dodec-2-enoyl-ACPNAD+ oxidoreductase (A-specific) (EC 1.3.1.9), encoded by 0000000.0.peg.205.
- H+ + Malonyl-[acyl-carrier protein] + 10-methyl-dodecanoyl-ACP -> acyl carrier protein + 12-methyl-3-oxo-tetra-decanoyl-ACP + CO2 in the cytosol. 10-methyl-dodecanoyl-ACPmalonyl-[acyl-carrier-protein] C-acyltransferase (decarboxylating) (EC 2.3.1.41), encoded by 0000000.0.peg.212 and 0000000.0.peg.584.
- H+ + NADPH + 12-methyl-3-oxo-tetra-decanoyl-ACP <-> NADP+ + 12-methyl-3-hydroxy-tetra-decanoyl-ACP in the cytosol. 12-methyl-3-oxo-tetra-decanoyl-ACPNADP+ oxidoreductase (EC 1.1.1.100), encoded by 0000000.0.peg.1062 or 0000000.0.peg.586.
- 12-methyl-3-hydroxy-tetra-decanoyl-ACP -> H2O + 12-methyl-trans-tetra-dec-2-enoyl-ACP in the cytosol. 12-methyl-3-hydroxy-tetra-decanoyl-ACP hydro-lyase (EC 4.2.1.59), encoded by 0000000.0.peg.1441.
- H+ + 12-methyl-trans-tetra-dec-2-enoyl-ACP + NADH -> 12-methyl-tetra-decanoyl-ACP + NAD+ in the cytosol. 12-methyl-trans-tetra-dec-2-enoyl-ACPNAD+ oxidoreductase (A-specific) (EC 1.3.1.9), encoded by 0000000.0.peg.205.
- H+ + Malonyl-[acyl-carrier protein] + 12-methyl-tetra-decanoyl-ACP -> acyl carrier protein + 14-methyl-3-oxo-hexa-decanoyl-ACP + CO2 in the cytosol. 12-methyl-tetra-decanoyl-ACPmalonyl-[acyl-carrier-protein] C-acyltransferase (decarboxylating) (EC 2.3.1.41), encoded by 0000000.0.peg.212 and 0000000.0.peg.584.
- H+ + NADPH + 14-methyl-3-oxo-hexa-decanoyl-ACP <-> NADP+ + 14-methyl-3-hydroxy-hexa-decanoyl-ACP in the cytosol. 14-methyl-3-oxo-hexa-decanoyl-ACPNADP+ oxidoreductase (EC 1.1.1.100), encoded by 0000000.0.peg.1062 or 0000000.0.peg.586.
- 14-methyl-3-hydroxy-hexa-decanoyl-ACP -> H2O + 14-methyl-trans-hexa-dec-2-enoyl-ACP in the cytosol. 14-methyl-3-hydroxy-hexa-decanoyl-ACP hydro-lyase (EC 4.2.1.59), encoded by 0000000.0.peg.1441.
- H+ + 14-methyl-trans-hexa-dec-2-enoyl-ACP + NADH -> 14-methyl-hexa-decanoyl-ACP + NAD+ in the cytosol. 14-methyl-trans-hexa-dec-2-enoyl-ACPNAD+ oxidoreductase (A-specific) (EC 1.3.1.9), encoded by 0000000.0.peg.205.
- H+ + Malonyl-[acyl-carrier protein] + Acetyl-ACP -> acyl carrier protein + Acetoacetyl-ACP + CO2 in the cytosol. beta-ketoacyl-ACP synthase (EC 2.3.1.41), encoded by 0000000.0.peg.212 and 0000000.0.peg.584.
- H+ + NADPH + Acetoacetyl-ACP <-> NADP+ + (3R)-3-Hydroxyacyl-[acyl-carrier protein] in the cytosol. 3-oxoacyl-[acyl-carrier-protein] reductase (n-C4:0) (EC 1.1.1.100), encoded by 0000000.0.peg.1062 or 0000000.0.peg.586.
- (3R)-3-Hydroxyacyl-[acyl-carrier protein] -> H2O + But-2-enoyl-[acyl-carrier protein] in the cytosol. 3-hydroxyacyl-[acyl-carrier-protein] dehydratase (n-C4:0) (EC 4.2.1.59), encoded by 0000000.0.peg.1441.
- H+ + But-2-enoyl-[acyl-carrier protein] + NADH -> Butyryl-ACP (n-C4:0ACP) + NAD+ in the cytosol. enoyl-[acyl-carrier-protein] reductase (NADH) (n-C4:0) (EC 1.3.1.9), encoded by 0000000.0.peg.205.
- H+ + Malonyl-[acyl-carrier protein] + Butyryl-ACP (n-C4:0ACP) -> acyl carrier protein + 3-Oxohexanoyl-[acyl-carrier protein] + CO2 in the cytosol. 3-oxoacyl-[acyl-carrier-protein] synthase (n-C6:0) (EC 2.3.1.41), encoded by 0000000.0.peg.212 and 0000000.0.peg.584.
- H+ + NADPH + 3-Oxohexanoyl-[acyl-carrier protein] <-> NADP+ + (R)-3-Hydroxyhexanoyl-[acyl-carrier protein] in the cytosol. 3-oxoacyl-[acyl-carrier-protein] reductase (n-C6:0) (EC 1.1.1.100), encoded by 0000000.0.peg.1062 or 0000000.0.peg.586.
- (R)-3-Hydroxyhexanoyl-[acyl-carrier protein] -> H2O + trans-Hex-2-enoyl-[acyl-carrier protein] in the cytosol. 3-hydroxyacyl-[acyl-carrier-protein] dehydratase (n-C6:0) (EC 4.2.1.59), encoded by 0000000.0.peg.1441.
- H+ + trans-Hex-2-enoyl-[acyl-carrier protein] + NADH -> Hexanoyl-ACP (n-C6:0ACP) + NAD+ in the cytosol. enoyl-[acyl-carrier-protein] reductase (NADH) (n-C6:0) (EC 1.3.1.9), encoded by 0000000.0.peg.205.
- H+ + Malonyl-[acyl-carrier protein] + Hexanoyl-ACP (n-C6:0ACP) -> acyl carrier protein + 3-Oxooctanoyl-[acyl-carrier protein] + CO2 in the cytosol. 3-oxoacyl-[acyl-carrier-protein] synthase (n-C8:0) (EC 2.3.1.41), encoded by 0000000.0.peg.212 and 0000000.0.peg.584.
- H+ + NADPH + 3-Oxooctanoyl-[acyl-carrier protein] <-> NADP+ + (R)-3-Hydroxyoctanoyl-[acyl-carrier protein] in the cytosol. 3-oxoacyl-[acyl-carrier-protein] reductase (n-C8:0) (EC 1.1.1.100), encoded by 0000000.0.peg.1062 or 0000000.0.peg.586.
- (R)-3-Hydroxyoctanoyl-[acyl-carrier protein] -> H2O + trans-Oct-2-enoyl-[acyl-carrier protein] in the cytosol. 3-hydroxyacyl-[acyl-carrier-protein] dehydratase (n-C8:0) (EC 4.2.1.59), encoded by 0000000.0.peg.1441.
- H+ + trans-Oct-2-enoyl-[acyl-carrier protein] + NADH -> Octanoyl-ACP (n-C8:0ACP) + NAD+ in the cytosol. enoyl-[acyl-carrier-protein] reductase (NADH) (n-C8:0) (EC 1.3.1.9), encoded by 0000000.0.peg.205.
- H+ + Malonyl-[acyl-carrier protein] + Octanoyl-ACP (n-C8:0ACP) -> acyl carrier protein + 3-Oxodecanoyl-[acyl-carrier protein] + CO2 in the cytosol. 3-oxoacyl-[acyl-carrier-protein] synthase (n-C10:0) (EC 2.3.1.41), encoded by 0000000.0.peg.212 and 0000000.0.peg.584.
- H+ + NADPH + 3-Oxodecanoyl-[acyl-carrier protein] <-> NADP+ + (R)-3-Hydroxydecanoyl-[acyl-carrier protein] in the cytosol. 3-oxoacyl-[acyl-carrier-protein] reductase (n-C10:0) (EC 1.1.1.100), encoded by 0000000.0.peg.1062 or 0000000.0.peg.586.
- (R)-3-Hydroxydecanoyl-[acyl-carrier protein] -> H2O + trans-Dec-2-enoyl-[acyl-carrier protein] in the cytosol. 3-hydroxyacyl-[acyl-carrier-protein] dehydratase (n-C10:0) (EC 4.2.1.59), encoded by 0000000.0.peg.1441.
- H+ + trans-Dec-2-enoyl-[acyl-carrier protein] + NADH -> Decanoyl-ACP (n-C10:0ACP) + NAD+ in the cytosol. enoyl-[acyl-carrier-protein] reductase (NADH) (n-C10:0) (EC 1.3.1.9), encoded by 0000000.0.peg.205.
- H+ + Malonyl-[acyl-carrier protein] + Decanoyl-ACP (n-C10:0ACP) -> acyl carrier protein + 3-Oxododecanoyl-[acyl-carrier protein] + CO2 in the cytosol. 3-oxoacyl-[acyl-carrier-protein] synthase (n-C12:0) (EC 2.3.1.41), encoded by 0000000.0.peg.212 and 0000000.0.peg.584.
- H+ + NADPH + 3-Oxododecanoyl-[acyl-carrier protein] <-> NADP+ + (R)-3-Hydroxydodecanoyl-[acyl-carrier protein] in the cytosol. 3-oxoacyl-[acyl-carrier-protein] reductase (n-C12:0) (EC 1.1.1.100), encoded by 0000000.0.peg.1062 or 0000000.0.peg.586.
- (R)-3-Hydroxydodecanoyl-[acyl-carrier protein] -> H2O + trans-Dodec-2-enoyl-[acyl-carrier protein] in the cytosol. 3-hydroxyacyl-[acyl-carrier-protein] dehydratase (n-C12:0) (EC 4.2.1.59), encoded by 0000000.0.peg.1441.
- H+ + trans-Dodec-2-enoyl-[acyl-carrier protein] + NADH -> Dodecanoyl-ACP (n-C12:0ACP) + NAD+ in the cytosol. enoyl-[acyl-carrier-protein] reductase (NADH) (n-C12:0) (EC 1.3.1.9), encoded by 0000000.0.peg.205.